De Novo Triacylglycerol Biosynthesis TG(16:1(9Z)/22:2(13Z,16Z)/20:4(5Z,8Z,11Z,14Z)) (SMP0154598)

Organism: Bos taurus
Category: Metabolite Pathway / Metabolic
Propagated by homology from SMP0021503

Description:
A triglyceride (TG, triacylglycerol, TAG, or triacylglyceride) is an ester derived from glycerol and three fatty acids. Triglycerides are the main constituents of body fat in humans and other animals, as well as vegetable fat. They are also present in the blood to enable the bidirectional transference of adipose fat and blood glucose from the liver, and are a major component of human skin oils. (Wikipedia) De novo biosynthesis of triglycerides is also known as the phosphatidic acid pathway, and it is mainly associated with the liver and adipose tissue. All membrane-localized enzymes are coloured dark green in the image. First, dihydroxyacetone phosphate (or glycerone phosphate) from glycolysis is used by the cytosolic enzyme glycerol-3-phosphate dehydrogenase [NAD(+)] to synthesize sn-glycerol 3-phosphate. Second, the mitochondrial outer membrane enzyme glycerol-3-phosphate acyltransferase esterifies an acyl-group to the sn-1 position of sn-glycerol 3-phosphate to form 1-acyl-sn-glycerol 3-phosphate (lysophosphatidic acid or LPA). The next three steps are localized to the endoplasmic reticulum membrane. The enzyme 1-acyl-sn-glycerol-3-phosphate acyltransferase converts LPA into phosphatidic acid (1,2-diacyl-sn-glycerol 3-phosphate) by esterifying an acyl-group to the sn-2 position of the glycerol backbone. Next, magnesium-dependent phosphatidate phosphatase catalyzes the conversion of phosphatidic acid into diacylglycerol. Last, the enzyme diacylglycerol O-acyltransferase synthesizes triacylglycerol from diacylglycerol and a fatty acyl-CoA.

Reactions among these elements:
1. Dihydroxyacetone phosphate + NADH => Glycerol 3-phosphate + NAD; catalyst: Glycerol-3-phosphate dehydrogenase [NAD(+)], cytoplasmic (GPD1)
2. Palmitoleyl-CoA + Glycerol 3-phosphate => Coenzyme A + LysoPA(16:1(9Z)/0:0); catalyst: Glycerol-3-phosphate acyltransferase (GNPAT), glycerol-3-phosphate acyltransferase
3. LysoPA(16:1(9Z)/0:0) + Docosadienoyl-CoA => Coenzyme A + PA(16:1(9Z)/22:2(13Z,16Z)); catalyst: 1-Acyl-sn-glycerol-3-phosphate acyltransferase (AGPAT1)
4. PA(16:1(9Z)/22:2(13Z,16Z)) + Water => DG(16:1(9Z)/22:2(13Z,16Z)/0:0) + Phosphate; catalyst: Phosphatidate phosphatase
5. DG(16:1(9Z)/22:2(13Z,16Z)/0:0) + Arachidonyl-CoA => TG(16:1(9Z)/22:2(13Z,16Z)/20:4(5Z,8Z,11Z,14Z)) + Coenzyme A; catalyst: Diacylglycerol O-acyltransferase

Proteins:
Glycerol-3-phosphate dehydrogenase [NAD(+)], cytoplasmic (GPD1, Q5EA88)

Metabolites:
Arachidonyl-CoA; Coenzyme A; DG(16:1(9Z)/22:2(13Z,16Z)/0:0); Dihydroxyacetone phosphate; Docosadienoyl-CoA; Glycerol 3-phosphate; Hydrogen Ion; LysoPA(16:1(9Z)/0:0); NAD; NADH; PA(16:1(9Z)/22:2(13Z,16Z)); Palmitoleyl-CoA; Phosphate; TG(16:1(9Z)/22:2(13Z,16Z)/20:4(5Z,8Z,11Z,14Z)); Water

References:
PMID 16305752, PMID 16276094, PMID 11860120, PMID 19393038, PMID 11827942, PMID 12077321